# De Novo Triacylglycerol Biosynthesis TG(i-20:0/a-21:0/i-24:0) (PW149459)

Organism: Mus musculus
Category: Metabolic
Propagated by homology from PW041233

## Summary
A triglyceride (TG, triacylglycerol, TAG, or triacylglyceride) is an ester derived from glycerol and three fatty acids. Triglycerides are the main constituents of body fat in humans and other animals, as well as vegetable fat. They are also present in the blood to enable the bidirectional transference of adipose fat and blood glucose from the liver, and are a major component of human skin oils. (Wikipedia) De novo biosynthesis of triglycerides is also known as the phosphatidic acid pathway, and it is mainly associated with the liver and adipose tissue. All membrane-localized enzymes are coloured dark green in the image. First, dihydroxyacetone phosphate (or glycerone phosphate) from glycolysis is used by the cytosolic enzyme glycerol-3-phosphate dehydrogenase [NAD(+)] to synthesize sn-glycerol 3-phosphate. Second, the mitochondrial outer membrane enzyme glycerol-3-phosphate acyltransferase esterifies an acyl-group to the sn-1 position of sn-glycerol 3-phosphate to form 1-acyl-sn-glycerol 3-phosphate (lysophosphatidic acid or LPA). The next three steps are localized to the endoplasmic reticulum membrane. The enzyme 1-acyl-sn-glycerol-3-phosphate acyltransferase converts LPA into phosphatidic acid (1,2-diacyl-sn-glycerol 3-phosphate) by esterifying an acyl-group to the sn-2 position of the glycerol backbone. Next, magnesium-dependent phosphatidate phosphatase catalyzes the conversion of phosphatidic acid into diacylglycerol. Last, the enzyme diacylglycerol O-acyltransferase synthesizes triacylglycerol from diacylglycerol and a fatty acyl-CoA.

## Proteins
Glycerol-3-phosphate dehydrogenase [NAD(+)], cytoplasmic (Gpd1, P13707)

## Metabolites
Anteisoheneicosanoyl-CoA; Coenzyme A; DG(i-20:0/a-21:0/0:0); Dihydroxyacetone phosphate; Glycerol 3-phosphate; Hydrogen Ion; Isoeicosanoyl-CoA; Isotetracosanoyl-CoA; LysoPA(i-20:0/0:0); NAD; NADH; PA(i-20:0/a-21:0); Phosphate; TG(i-20:0/a-21:0/i-24:0); Water

## Reactions among these elements
1. Dihydroxyacetone phosphate + NADH => Glycerol 3-phosphate + NAD; enzyme: Glycerol-3-phosphate dehydrogenase [NAD(+)], cytoplasmic (Gpd1)
2. Isoeicosanoyl-CoA + Glycerol 3-phosphate => Coenzyme A + LysoPA(i-20:0/0:0); enzyme: Glycerol-3-phosphate acyltransferase (Gpam)
3. LysoPA(i-20:0/0:0) + Anteisoheneicosanoyl-CoA => Coenzyme A + PA(i-20:0/a-21:0); enzyme: 1-Acyl-sn-glycerol-3-phosphate acyltransferase
4. PA(i-20:0/a-21:0) + Water => DG(i-20:0/a-21:0/0:0) + Phosphate; enzyme: Phosphatidate phosphatase
5. DG(i-20:0/a-21:0/0:0) + Isotetracosanoyl-CoA => TG(i-20:0/a-21:0/i-24:0) + Coenzyme A; enzyme: Diacylglycerol O-acyltransferase